One subsystem of 43995.0 (lanl/friendlyNets), a genome-scale metabolic model of Johnsonella ignava: 3 reactions.
The model file names no subsystems; reactions are grouped by the subsystem or pathway that their identifiers have in BiGG, VMH, KEGG or MetaCyc, so a group may be only a fragment of its pathway.

1. RXN-8629, EC 1.8.1.4
   DIHYDROLIPOYL-GCVH + NAD → PROTEIN-LIPOYLLYSINE + NADH + H+  (cytosol)

2. glycine:H-protein-lipoyllysine oxidoreductase (decarboxylating, acceptor-amino-methylating), EC 1.4.4.2
   Glycine + H+ + PROTEIN-LIPOYLLYSINE → CO2 + AMINOMETHYLDIHYDROLIPOYL-GCVH  (cytosol)

3. [protein]-8-S-aminomethyldihydrolipoyllysine:tetrahydrofolate aminomethyltransferase (ammonia-forming), EC 2.1.2.10
   AMINOMETHYLDIHYDROLIPOYL-GCVH + Tetrahydrofolate → NH3 + 5-10-Methylenetetrahydrofolate + DIHYDROLIPOYL-GCVH  (cytosol)

Subsystem: glycine biosynthesis II